Gut microbiome atlas model msp_0135: One carbon pool by folate
Organism: [Clostridium] clostridioforme 2 (metagenomic species pangenome msp_0135)
15 reactions.
The model file names no subsystems; reactions are grouped by the subsystem or pathway that their identifiers have in BiGG, VMH, KEGG or MetaCyc, so a group may be only a fragment of its pathway.

1. 5,6,7,8-Tetrahydrofolate:NAD+ oxidoreductase (rxn00684), EC 1.5.1.3
   NADH + H+ + Dihydrofolate -> NAD + Tetrahydrofolate  (cytosol)

2. Formate:tetrahydrofolate ligase (ADP-forming) (rxn00690), EC 3.5.4.9, 6.3.4.3
   ATP + Formate + Tetrahydrofolate -> ADP + Phosphate + 10-Formyltetrahydrofolate  (cytosol)

3. 10-Formyltetrahydrofolate:L-methionyl-tRNA N-formyltransferase (rxn06538), EC 2.1.2.9
   10-Formyltetrahydrofolate + L-Methionyl-tRNA -> H+ + Tetrahydrofolate + N-Formylmethionyl-tRNA  (cytosol)

4. dihydrofolate reductase (rxn12649), EC 1.5.1.3
   2 NADP + Tetrahydrofolate -> 2 NADPH + 2 H+ + Folate  (cytosol)

5. 5,6,7,8-Tetrahydrofolate:NAD+ oxidoreductase (rxn14120), EC 1.5.1.3
   2 NAD + Tetrahydrofolate <-> 2 NADH + 2 H+ + Folate  (cytosol)

6. 5,6,7,8-Tetrahydrofolate:NADP+ oxidoreductase (rxn00686), EC 1.5.1.3
   NADPH + H+ + Dihydrofolate -> NADP + Tetrahydrofolate  (cytosol)

7. 5-methyltetrahydrofolate:NADP+ oxidoreductase (rxn00910), EC 1.5.1.20, 1.7.99.5
   NADPH + H+ + 5-10-Methylenetetrahydrofolate -> NADP + 5-Methyltetrahydrofolate  (cytosol)

8. Dihydrofolate:NAD+ oxidoreductase (rxn01601), EC 1.5.1.3
   NAD + Dihydrofolate -> NADH + H+ + Folate  (cytosol)

9. Dihydrofolate:NADP+ oxidoreductase (rxn01602), EC 1.5.1.3
   NADP + Dihydrofolate -> NADPH + H+ + Folate  (cytosol)

10. 5-Formiminotetrahydrofolate ammonia-lyase (cyclizing) (rxn01654), EC 4.3.1.4
   2 H+ + 5-Formiminotetrahydrofolate -> NH3 + 5-10-Methenyltetrahydrofolate  (cytosol)

11. S-Aminomethyldihydrolipoylprotein:(6S)-tetrahydrofolate (rxn01652), EC 2.1.2.10
   H2O + 5-10-Methenyltetrahydrofolate <-> H+ + 5-Formyltetrahydrofolate  (cytosol)

12. 5-Formyltetrahydrofolate cyclo-ligase (ADP-forming) (rxn01653), EC 6.3.3.2
   ATP + 5-Formyltetrahydrofolate -> ADP + Phosphate + 5-10-Methenyltetrahydrofolate  (cytosol)

13. rxn03005, EC 2.1.2.2
   H2O + 5-10-Methenyltetrahydrofolate + GAR -> 2 H+ + Tetrahydrofolate + N-Formyl-GAR  (cytosol)

14. 5-Formyltetrahydrofolate:L-glutamate N-formiminotransferase (rxn02283), EC 2.1.2.5
   L-Glutamate + 5-Formyltetrahydrofolate -> H+ + Tetrahydrofolate + N-Formyl-L-glutamate  (cytosol)

15. 5-methyltetrahydrofolate:NAD+ oxidoreductase (rxn04954), EC 1.5.1.20
   NADH + H+ + 5-10-Methylenetetrahydrofolate -> NAD + 5-Methyltetrahydrofolate  (cytosol)